Organism: Homo sapiens
Category: Metabolic

Summary
A triglyceride (TG, triacylglycerol, TAG, or triacylglyceride) is an ester derived from glycerol and three fatty acids. Triglycerides are the main constituents of body fat in humans and other animals, as well as vegetable fat. They are also present in the blood to enable the bidirectional transference of adipose fat and blood glucose from the liver, and are a major component of human skin oils. (Wikipedia) De novo biosynthesis of triglycerides is also known as the phosphatidic acid pathway, and it is mainly associated with the liver and adipose tissue. All membrane-localized enzymes are coloured dark green in the image. First, dihydroxyacetone phosphate (or glycerone phosphate) from glycolysis is used by the cytosolic enzyme glycerol-3-phosphate dehydrogenase [NAD(+)] to synthesize sn-glycerol 3-phosphate. Second, the mitochondrial outer membrane enzyme glycerol-3-phosphate acyltransferase esterifies an acyl-group to the sn-1 position of sn-glycerol 3-phosphate to form 1-acyl-sn-glycerol 3-phosphate (lysophosphatidic acid or LPA). The next three steps are localized to the endoplasmic reticulum membrane. The enzyme 1-acyl-sn-glycerol-3-phosphate acyltransferase converts LPA into phosphatidic acid (1,2-diacyl-sn-glycerol 3-phosphate) by esterifying an acyl-group to the sn-2 position of the glycerol backbone. Next, magnesium-dependent phosphatidate phosphatase catalyzes the conversion of phosphatidic acid into diacylglycerol. Last, the enzyme diacylglycerol O-acyltransferase synthesizes triacylglycerol from diacylglycerol and a fatty acyl-CoA.

Steps
1. NADH + Dihydroxyacetone phosphate + Hydrogen Ion => NAD + Glycerol 3-phosphate; catalyst: Glycerol-3-phosphate dehydrogenase [NAD(+)], cytoplasmic (GPD1)
2. Docosanoyl-CoA + Glycerol 3-phosphate => Coenzyme A + LPA(22:0/0:0); catalyst: Glycerol-3-phosphate acyltransferase 1, mitochondrial (GPAM)
3. Docosanoyl-CoA + LPA(22:0/0:0) => Coenzyme A + PA(22:0/22:0); catalyst: 1-acyl-sn-glycerol-3-phosphate acyltransferase alpha (AGPAT1)
4. PA(22:0/22:0) + Water => DG(22:0/22:0/0:0) + Phosphate; catalyst: Phosphatidate phosphatase LPIN1 (LPIN1)
5. Linoleoyl-CoA + DG(22:0/22:0/0:0) => Coenzyme A + TG(22:0/22:0/18:2(9Z,12Z)); catalyst: Diacylglycerol O-acyltransferase 1 (DGAT1)

Linked pathways
Glycolysis via Dihydroxyacetone phosphate

Proteins
Glycerol-3-phosphate acyltransferase 1, mitochondrial (GPAM, Q9HCL2); Glycerol-3-phosphate dehydrogenase [NAD(+)], cytoplasmic (GPD1, P21695); 1-acyl-sn-glycerol-3-phosphate acyltransferase alpha (AGPAT1, Q99943); Diacylglycerol O-acyltransferase 1 (DGAT1, O75907); Phosphatidate phosphatase LPIN1 (LPIN1, Q14693)

Metabolites
Coenzyme A; DG(22:0/22:0/0:0); Dihydroxyacetone phosphate; Docosanoyl-CoA; Glycerol 3-phosphate; Hydrogen Ion; LPA(22:0/0:0); Linoleoyl-CoA; NAD; NADH; PA(22:0/22:0); Phosphate; TG(22:0/22:0/18:2(9Z,12Z)); Water

References
PMID 18238778, PMID 21873652, PMID 16214399, PMID 8944226, PMID 24549054, PMID 7772607, PMID 14702039, PMID 17974005

Pathway: De Novo Triacylglycerol Biosynthesis TG(22:0/22:0/18:2(9Z,12Z)) (SMP0019598, PW020473)